One subsystem of BiGGr 562_63894, a genome-scale metabolic model of Escherichia coli (genome 562.63894): 7 reactions and 8 genes.
The model file names no subsystems; reactions are grouped by the subsystem or pathway that their identifiers have in BiGG, VMH, KEGG or MetaCyc, so a group may be only a fragment of its pathway.

1. Glycolaldehyde dehydrogenase, EC 1.2.1.21
   (Z)-1,2-ethenediol + H2O + NAD(1-) -> glycolate + 2 hydron + NADH(2-)  (cytosol)
   Genes: PGOJNJHH_05271

2. methenyltetrahydrofolate cyclohydrolase, EC 1.5.1.15, 3.5.4.9
   H2O + (6R)-5,10-methenyltetrahydrofolate <-> (6R)-10-formyltetrahydrofolate(2-) + hydron  (cytosol)
   Genes: PGOJNJHH_00533

3. formyltetrahydrofolate deformylase, EC 3.5.1.10
   (6R)-10-formyltetrahydrofolate(2-) + H2O -> formate + hydron + (6S)-5,6,7,8-tetrahydrofolate(2-)  (cytosol)
   Genes: PGOJNJHH_01322

4. formate-tetrahydrofolate ligase, EC 6.3.4.3
   ATP(4-) + formate + (6S)-5,6,7,8-tetrahydrofolate(2-) -> (6R)-10-formyltetrahydrofolate(2-) + ADP(3-) + phosphate  (cytosol)

5. Glycine Cleavage System, EC 1.4.4.2, 1.8.1.4, 2.1.2.10
   glycine + NAD(1-) + (6S)-5,6,7,8-tetrahydrofolate(2-) -> CO2 + (6R)-5,10-methylenetetrahydrofolate(2-) + NADH(2-) + ammonium  (cytosol)
   Genes: PGOJNJHH_03155 and PGOJNJHH_03154 and PGOJNJHH_00132 and PGOJNJHH_03156

6. methylenetetrahydrofolate dehydrogenase (NADP), EC 1.5.1.5
   (6R)-5,10-methylenetetrahydrofolate(2-) + NADP(3-) <-> (6R)-5,10-methenyltetrahydrofolate + NADPH(4-)  (cytosol)
   Genes: PGOJNJHH_00533

7. Aminomethyltransferase, EC 2.1.2.10
   H2O + (6R)-5,10-methenyltetrahydrofolate -> (6S)-5-formyltetrahydrofolate(2-) + hydron  (cytosol)
   Genes: PGOJNJHH_02783

Subsystem: Folate Metabolism